One subsystem of PlantSEED_Cre_mdl_imported_SEED_model (Fxe/biomodels), a genome-scale metabolic model of Chlamydomonas reinhardtii: 3 reactions.
The model file names no subsystems; reactions are grouped by the subsystem or pathway that their identifiers have in BiGG, VMH, KEGG or MetaCyc, so a group may be only a fragment of its pathway.

- Ferulaldehyde + UDP-glucose <=> 2-methoxy-4-[(1E)-3-oxoprop-1-en-1-yl]phenyl beta-D-glucopyranoside + UDP in the cytosol_0. RXN-91 (EC 2.4.1.-), encoded by unknown gene.
- UDP-glucose + Sinapaldehyde <=> UDP + (E)-sinapaldehyde glucopyranoside in the cytosol_0. RXN-92 (EC 2.4.1.-), encoded by unknown gene.
- Dihydroconiferyl alcohol + UDP-glucose <=> UDP + dihydroconiferyl alcohol glucoside in the cytosol_0. RXN-95 (EC 2.4.1.-), encoded by unknown gene.

Subsystem: monolignol glucosides biosynthesis